Glycolysis/gluconeogenesis in Mycobacterium abscessus 5S 0708
Subsystem of AGORA2 Mycobacterium abscessus 5S 0708, a genome-scale metabolic model of Mycobacterium abscessus 5S 0708, version 2.01. It holds 24 reactions and 40 genes.
Reactions are grouped by the subsystem they have in other AGORA2 strains.

reaction | equation | compartment | EC | gene rule | PMID
ALCD2x: alcohol dehydrogenase (ethanol) | Ethanol + Nicotinamide adenine dinucleotide <-> Acetaldehyde + proton + Nicotinamide adenine dinucleotide - reduced | cytoplasm | 1.1.1.1, 1.1.1.71 | HJ89_RS16275 or HJ89_RS12940 or HJ89_RS22415 or HJ89_RS07560 or HJ89_RS06755 | -
ALDD2x: Aldehyde Dehydrogenase (Acetaldehyde, NAD) | Acetaldehyde + Water + Nicotinamide adenine dinucleotide -> Acetate + 2 proton + Nicotinamide adenine dinucleotide - reduced | cytoplasm | 1.2.1.3, 1.2.1.5 | HJ89_RS21880 or HJ89_RS22465 or HJ89_RS03105 or HJ89_RS14120 or HJ89_RS08675 or HJ89_RS06820 or HJ89_RS02520 or HJ89_RS07115 or HJ89_RS23025 or HJ89_RS06530 | -
ACS: Acetyl Coenzyme A Synthetase | Acetate + ATP + Coenzyme A -> Acetyl-CoA + AMP + Diphosphate | cytoplasm | 6.2.1.1 | HJ89_RS24680 | -
ENO: Enolase | D-Glycerate 2-phosphate <-> Water + Phosphoenolpyruvate | cytoplasm | 4.2.1.11 | 1001730.3.21_3.peg or 1001730.3.2126_3.peg | -
PYK: Pyruvate Kinase | ADP + proton + Phosphoenolpyruvate -> ATP + Pyruvate | cytoplasm | 2.7.1.40 | 1001730.3.1994_36.peg | -
PPDK: Pyruvate,phosphate dikinase. | ATP + hydrogenphosphate + Pyruvate -> AMP + proton + Phosphoenolpyruvate + Diphosphate | cytoplasm | 2.7.9.1 | HJ89_RS22145 or HJ89_RS22140 | -
PPS: phosphoenolpyruvate synthase | ATP + Water + Pyruvate -> AMP + 2 proton + Phosphoenolpyruvate + hydrogenphosphate | cytoplasm | 2.7.9.2 | HJ89_RS22130 | -
GLGC: glucose-1-phosphate adenylyltransferase | ATP + D-Glucose 1-phosphate + proton -> ADP alpha-D-glucoside(2-) + Diphosphate | cytoplasm | 2.7.7.27 | HJ89_RS21555 and unknown gene | -
PDHc: pyruvate dehydrogenase (dihydrolipoamide dehydrogenase) | dihydrolipoamide + Nicotinamide adenine dinucleotide -> proton + lipoamide + Nicotinamide adenine dinucleotide - reduced | cytoplasm | 1.8.1.4 | HJ89_RS08710 or HJ89_RS11330 | -
PEPCK: Phosphoenolpyruvate Carboxykinase (GTP) | GTP + Oxaloacetate -> Carbon dioxide + GDP + Phosphoenolpyruvate | cytoplasm | 4.1.1.32 | 1001730.3.1855_21.peg or 1001730.3.3783_21.peg | -
PFK_2: Phosphofructokinase | ATP + D-Tagatose 6-phosphate -> ADP + proton + D-Tagatose 1,6-biphosphate | cytoplasm | 2.7.1.11 | HJ89_RS13270 | -
PGM: Phosphoglycerate Mutase | D-Glycerate 2-phosphate <-> 3-Phospho-D-glycerate | cytoplasm | 5.4.2.1, 5.4.2.11, 5.4.2.12 | 1001730.3.1419_33.peg or 1001730.3.3364_33.peg | -
PGK: Phosphoglycerate Kinase | 3-Phospho-D-glycerate + ATP <-> 3-Phospho-D-glyceroyl phosphate + ADP | cytoplasm | 2.7.2.3 | 1001730.3.4588_30.peg | -
ACYP: Acylphosphatase | 3-Phospho-D-glyceroyl phosphate + Water -> 3-Phospho-D-glycerate + proton + hydrogenphosphate | cytoplasm | 3.6.1.7 | HJ89_RS26790 | -
GAPD: Glyceraldehyde-3-Phosphate Dehydrogenase | Glyceraldehyde 3-phosphate + Nicotinamide adenine dinucleotide + hydrogenphosphate <-> 3-Phospho-D-glyceroyl phosphate + proton + Nicotinamide adenine dinucleotide - reduced | cytoplasm | 1.2.1.12, 1.2.1.59 | 1001730.3.4589_11.peg | -
PGMT: Phosphoglucomutase | D-Glucose 1-phosphate <-> D-Glucose 6-phosphate | cytoplasm | 5.4.2.2, 5.4.2.5, 5.4.2.8 | HJ89_RS12325 | -
G6PI: alpha-D-Glucose 6-phosphate ketol-isomerase | D-Glucose 6-phosphate <-> beta-D-glucose 6-phosphate | cytoplasm | 5.3.1.9 | HJ89_RS15515 | -
G6PI3: beta-D-Glucose 6-phosphate ketol-isomerase | beta-D-glucose 6-phosphate <-> D-Fructose 6-phosphate | cytoplasm | 5.3.1.9 | HJ89_RS15515 | -
PFK: Phosphofructokinase | ATP + D-Fructose 6-phosphate -> ADP + D-Fructose 1,6-bisphosphate + proton | cytoplasm | 2.7.1.11 | 1001730.3.2488_22.peg | -
FBA: Fructose-Bisphosphate Aldolase | D-Fructose 1,6-bisphosphate <-> Dihydroxyacetone phosphate + Glyceraldehyde 3-phosphate | cytoplasm | 4.1.2.13 | 1001730.3.3585_5.peg | -
TPI: Triose-Phosphate Isomerase | Dihydroxyacetone phosphate <-> Glyceraldehyde 3-phosphate | cytoplasm | 5.3.1.1 | 1001730.3.4587_45.peg | -
FBP: Fructose-Bisphosphatase | D-Fructose 1,6-bisphosphate + Water -> D-Fructose 6-phosphate + hydrogenphosphate | cytoplasm | 3.1.3.11 | 1001730.3.2283_10.peg | -
PGI: Glucose-6-Phosphate Isomerase | D-Glucose 6-phosphate <-> D-Fructose 6-phosphate | cytoplasm | 5.3.1.9 | 1001730.3.2028_27.peg | -
r0392: D-Glyceraldehyde:NAD+ Oxidoreductase Ec:1.2.1.3 | D-Glyceraldehyde + Water + Nicotinamide adenine dinucleotide <-> D-glycerate + 2 proton + Nicotinamide adenine dinucleotide - reduced | cytoplasm | 1.2.1.3 | HJ89_RS14120 or HJ89_RS03105 or HJ89_RS21880 or HJ89_RS22465 or HJ89_RS06530 or HJ89_RS23025 or HJ89_RS07115 or HJ89_RS02520 or HJ89_RS06820 or HJ89_RS08675 | -

Genes: HJ89_RS24680, HJ89_RS26790, HJ89_RS16275, HJ89_RS12940, HJ89_RS22415, HJ89_RS07560, HJ89_RS06755, HJ89_RS21880, HJ89_RS22465, HJ89_RS03105, HJ89_RS14120, HJ89_RS08675, HJ89_RS06820, HJ89_RS02520, HJ89_RS07115, HJ89_RS23025, HJ89_RS06530, 1001730.3.21_3.peg, 1001730.3.2126_3.peg, 1001730.3.3585_5.peg, 1001730.3.2283_10.peg, HJ89_RS15515, 1001730.3.4589_11.peg, HJ89_RS21555, HJ89_RS08710, HJ89_RS11330, 1001730.3.1855_21.peg, 1001730.3.3783_21.peg, 1001730.3.2488_22.peg, HJ89_RS13270, 1001730.3.2028_27.peg, 1001730.3.4588_30.peg, 1001730.3.1419_33.peg, 1001730.3.3364_33.peg, HJ89_RS12325, HJ89_RS22145, HJ89_RS22140, HJ89_RS22130, 1001730.3.1994_36.peg, 1001730.3.4587_45.peg